BAI-PWY in Roseicyclus elongatus
Subsystem of Roseibacterium-elongatum (paromita98/RECONSTRUCTION-OF-GENOME-SCALE-METABOLIC-MODEL), a genome-scale metabolic model of Roseicyclus elongatus. It holds 25 reactions and 2 genes.

- ATP + CoA + Cholate -> PPi + AMP + Choloyl-CoA in the cytosol. Cholate:CoA ligase (AMP-forming) (EC 6.2.1.7, 6.2.1.29), no gene assigned. KEGG R02794; MetaNetX MNXR107728.
- NAD + Choloyl-CoA <-> 2 H+ + NADH + 3-dehydrocholoyl-CoA in the cytosol. BAIAEUBSP-RXN (EC 1.1.1.395), no gene assigned.
- NAD + 3-dehydrocholoyl-CoA -> H+ + NADH + 3-dehydro-delta4-choloyl-CoA in the cytosol. BAI3OXO-OXRED-RXN (EC 1.3.1.115), encoded by NZ_CP004372_1_1133722_1135254.
- 3-dehydro-delta4-choloyl-CoA -> H2O + 12alpha-hydroxy-3-oxochol-4,6-dien-24-oyl-CoA in the cytosol. BA7DEHYDRA-RXN (EC 4.2.1.106), no gene assigned.
- H+ + Cholate + 12alpha-hydroxy-3-oxochol-4,6-dien-24-oyl-CoA -> Choloyl-CoA + 12alpha-Hydroxy-3-oxochola-4,6-dienoate in the cytosol. bile acid CoA-transferase (EC 2.8.3.25, 3.1.2.26), no gene assigned.
- H+ + NADH + 12alpha-Hydroxy-3-oxochola-4,6-dienoate -> NAD + 12-alpha-hydroxy-3 oxochol-4-enoate in the cytosol. 3-dehydro-bile acid Δ4,6-reductase (EC 1.3.1.116), encoded by NZ_CP004372_1_1133713_1135260.
- H+ + NADH + 12-alpha-hydroxy-3 oxochol-4-enoate -> NAD + (5beta,12alpha)-12-hydroxy-3-oxocholan-24-oate in the cytosol. rxn43871_c0 (EC 1.3.1.114), no gene assigned.
- NAD + Deoxycholate <-> H+ + NADH + (5beta,12alpha)-12-hydroxy-3-oxocholan-24-oate in the cytosol. 3alpha-hydroxycholanate dehydrogenase (NAD+) utilizing DCA (EC 1.1.1.52), no gene assigned.
- ATP + CoA + Chenodiol -> PPi + AMP + Chenodeoxycholoyl-CoA in the cytosol. Chenodeoxycholate:CoA ligase (AMP-forming) (EC 6.2.1.7, 6.2.1.29), no gene assigned. KEGG R08743; MetaNetX MNXR105363.
- NAD + Chenodeoxycholoyl-CoA <-> 2 H+ + NADH + 3-dehydrochenodeoxycholoyl-CoA in the cytosol. 3-hydroxy bile acid-CoA-ester 3-dehydrogenase (EC 1.1.1.395), no gene assigned.
- NAD + 3-dehydrochenodeoxycholoyl-CoA <-> H+ + NADH + 7alpha-hydroxy-3-oxochol-4-en-24-oyl-CoA in the cytosol. 3-oxocholoyl-CoA 4-desaturase (EC 1.3.1.115), encoded by NZ_CP004372_1_1133722_1135254.
- 7alpha-hydroxy-3-oxochol-4-en-24-oyl-CoA <-> H2O + 3-oxo-delta4,6-7-deoxy-chenodeoxycholoyl-CoA in the cytosol. rxn43831_c0 (EC 4.2.1.106), no gene assigned.
- H+ + Chenodiol + 3-oxo-delta4,6-7-deoxy-chenodeoxycholoyl-CoA -> Chenodeoxycholoyl-CoA + 3-oxochol-4,6-dienoate-c0 in the cytosol. bile acid CoA-transferase (EC 2.8.3.25, 3.1.2.26), no gene assigned.
- H+ + NADH + 3-oxochol-4,6-dienoate-c0 -> NAD + 3-oxochol-4-en-24-oate-c0 in the cytosol. 3-dehydro-bile acid Δ4,6-reductase (EC 1.3.1.116), encoded by NZ_CP004372_1_1133713_1135260.
- H+ + NADH + 3-oxochol-4-en-24-oate-c0 -> NAD + 3-Oxo-5beta-cholanate in the cytosol. 3-dehydro-bile acid Δ4,6-reductase (EC 1.3.1.114), no gene assigned.
- NAD + Lithocholate <-> H+ + NADH + 3-Oxo-5beta-cholanate in the cytosol. 3alpha-Hydroxy-5beta-cholanate:NAD+ oxidoreductase (EC 1.1.1.52), no gene assigned. KEGG R04139; MetaNetX MNXR108682.
- ATP + CoA + 3alpha,7alpha-Dihydroxy-5beta-cholestanate -> PPi + AMP + 3alpha,7alpha-Dihydroxy-5beta-cholestanoyl-CoA in the cytosol. 3alpha,7alpha-Dihydroxy-5beta-cholestanate:CoA ligase (AMP-forming) (EC 6.2.1.7, 6.2.1.29), no gene assigned. KEGG R04507; MetaNetX MNXR108935.
- ATP + CoA + 3alpha,7alpha,12alpha-Trihydroxy-5beta-cholestanate -> PPi + AMP + 3alpha,7alpha,12alpha-Trihydroxy-5beta-cholestanoyl-CoA in the cytosol. 3alpha,7alpha,12alpha-Trihydroxy-5beta-cholestanate:CoA ligase (AMP-forming) (EC 6.2.1.7, 6.2.1.29), no gene assigned. KEGG R04580; MetaNetX MNXR108978.
- H2O + Deoxycholoyl-CoA -> 2 H+ + CoA + Deoxycholate in the cytosol. deoxycholoyl-CoA hydrolase (EC 2.8.3.25, 3.1.2.26), no gene assigned.
- 7alpha,12alpha-Dihydroxy-3-oxochol-4-enoate -> H2O + 12alpha-Hydroxy-3-oxochola-4,6-dienoate in the cytosol. 7alpha,12alpha-dihydroxy-3-oxochol-4-enoate hydro-lyase (EC 4.2.1.106), no gene assigned. KEGG R07318; MetaNetX MNXR110988.
- 3 H+ + ATP + CoA + 3alpha,7alpha-Dihydroxy-5beta-cholestanate -> PPi + AMP + (25R)-3alpha,7alpha-Dihydroxy-5beta-cholestanoyl-CoA in the cytosol. 3alpha,7alpha-dihydroxy-5beta-cholestanate:CoA ligase (AMP-forming) (EC 6.2.1.7, 6.2.1.29), no gene assigned. KEGG R08738; MetaNetX MNXR112242.
- ATP + CoA + 3alpha,7alpha,12alpha-Trihydroxy-5beta-cholestanate -> PPi + AMP + (25R)-3alpha,7alpha,12alpha-Trihydroxy-5beta-cholestan-26-oyl-CoA in the cytosol. 3alpha,7alpha,12alpha-trihydroxy-5beta-cholestanoate:CoA ligase(AMP-forming) (EC 6.2.1.7, 6.2.1.29), no gene assigned. KEGG R08733; MetaNetX MNXR112239.
- 3 H+ + ATP + CoA + 3alpha,7alpha,12alpha-Trihydroxy-5beta-cholestanate -> PPi + AMP + (25S)-3alpha,7alpha,12alpha-Trihydroxy-5beta-cholestan-26-oyl-CoA in the cytosol. 3alpha,7alpha,12alpha-Trihydroxy-5beta-cholestanate:CoA ligase (AMP-forming) (EC 6.2.1.7, 6.2.1.29), no gene assigned.
- NAD + Cholate <-> H+ + NADH + (5beta,7alpha,12alpha)-7,12-dihydroxy-3-oxocholan-24-oate in the cytosol. 3,7,12-trioxo-5beta-cholanate dehydrogenase (EC 1.1.1.52), no gene assigned.
- NAD [cytosol] + Cholate [extracellular space] <-> H+ [cytosol] + NADH [cytosol] + (5beta,7alpha,12alpha)-7,12-dihydroxy-3-oxocholan-24-oate [extracellular space]. 3-alpha hydroxysteroid dehydrogenase, NAD+ dependent (EC 1.1.1.52), no gene assigned.